One subsystem of AGORA2 Escherichia coli O157 H7 str TW14359, a genome-scale metabolic model of Escherichia coli O157 H7 str TW14359, version 2.01: 1137 reactions (part 2 of 5).

212. beta-glucuronidase reaction product export AM1c (cyclosporine), periplasmatic
   AM1c (cyclosporine) [cytosol] → AM1c (cyclosporine) [periplasm]

213. AM1c (cyclosporine) diffusion extracellular to periplasm
   AM1c (cyclosporine) [extracellular space] ⇌ AM1c (cyclosporine) [periplasm]

214. AM1c-glucuronide (cyclosporine) diffusion extracellular to periplasm
   AM1c-glucuronide (cyclosporine) [extracellular space] ⇌ AM1c-glucuronide (cyclosporine) [periplasm]

215. Glucuronate transport in via proton symport AM1c-glucuronide (cyclosporine), periplasmatic
   AM1c-glucuronide (cyclosporine) [periplasm] + H+ [periplasm] → AM1c-glucuronide (cyclosporine) [cytosol] + H+ [cytosol]

216. N-(4-Hydroxyphenyl)Propanamide Glucuronide (AM5 Glucuronide) diffusion extracellular to periplasm
   N-(4-Hydroxyphenyl)Propanamide Glucuronide (AM5 Glucuronide) [extracellular space] ⇌ N-(4-Hydroxyphenyl)Propanamide Glucuronide (AM5 Glucuronide) [periplasm]

217. Glucuronate transport in via proton symport N-(4-Hydroxyphenyl)Propanamide Glucuronide (AM5 Glucuronide), periplasmatic
   N-(4-Hydroxyphenyl)Propanamide Glucuronide (AM5 Glucuronide) [periplasm] + H+ [periplasm] → N-(4-Hydroxyphenyl)Propanamide Glucuronide (AM5 Glucuronide) [cytosol] + H+ [cytosol]

218. beta-glucuronidase reaction product export N-(4-Hydroxyphenyl)Propanamide (AM5), periplasmatic
   N-(4-Hydroxyphenyl)Propanamide (AM5) [cytosol] → N-(4-Hydroxyphenyl)Propanamide (AM5) [periplasm]

219. N-(4-Hydroxyphenyl)Propanamide (AM5) diffusion extracellular to periplasm
   N-(4-Hydroxyphenyl)Propanamide (AM5) [extracellular space] ⇌ N-(4-Hydroxyphenyl)Propanamide (AM5) [periplasm]

220. Desmethylnoralfentanil Glucuronide (AM6 Glucuronide) diffusion extracellular to periplasm
   Desmethylnoralfentanil Glucuronide (AM6 Glucuronide) [extracellular space] ⇌ Desmethylnoralfentanil Glucuronide (AM6 Glucuronide) [periplasm]

221. Glucuronate transport in via proton symport Desmethylnoralfentanil Glucuronide (AM6 Glucuronide), periplasmatic
   Desmethylnoralfentanil Glucuronide (AM6 Glucuronide) [periplasm] + H+ [periplasm] → Desmethylnoralfentanil Glucuronide (AM6 Glucuronide) [cytosol] + H+ [cytosol]

222. beta-glucuronidase reaction product export Desmethylnoralfentanil (AM6), periplasmatic
   Desmethylnoralfentanil (AM6) [cytosol] → Desmethylnoralfentanil (AM6) [periplasm]

223. Desmethylnoralfentanil (AM6) diffusion extracellular to periplasm
   Desmethylnoralfentanil (AM6) [extracellular space] ⇌ Desmethylnoralfentanil (AM6) [periplasm]

224. Carboxylamiodarone Glucuronide (M19) diffusion extracellular to periplasm
   Carboxylamiodarone Glucuronide (M19) [extracellular space] ⇌ Carboxylamiodarone Glucuronide (M19) [periplasm]

225. Glucuronate transport in via proton symport Carboxylamiodarone Glucuronide (M19), periplasmatic
   Carboxylamiodarone Glucuronide (M19) [periplasm] + H+ [periplasm] → Carboxylamiodarone Glucuronide (M19) [cytosol] + H+ [cytosol]

226. beta-glucuronidase reaction product export Carboxylamiodarone (M12), periplasmatic
   Carboxylamiodarone (M12) [cytosol] → Carboxylamiodarone (M12) [periplasm]

227. Carboxylamiodarone (M12) diffusion extracellular to periplasm
   Carboxylamiodarone (M12) [extracellular space] ⇌ Carboxylamiodarone (M12) [periplasm]

228. Amiodarone Glucuronide (M16) diffusion extracellular to periplasm
   Amiodarone Glucuronide (M16) [extracellular space] ⇌ Amiodarone Glucuronide (M16) [periplasm]

229. Glucuronate transport in via proton symport Amiodarone Glucuronide (M16), periplasmatic
   Amiodarone Glucuronide (M16) [periplasm] + H+ [periplasm] → Amiodarone Glucuronide (M16) [cytosol] + H+ [cytosol]

230. beta-glucuronidase reaction product export Amiodarone, periplasmatic
   Amiodarone [cytosol] → Amiodarone [periplasm]

231. Amiodarone diffusion extracellular to periplasm
   Amiodarone [extracellular space] ⇌ Amiodarone [periplasm]

232. Amantadine M6 Glucuronide diffusion extracellular to periplasm
   Amantadine M6 Glucuronide [extracellular space] ⇌ Amantadine M6 Glucuronide [periplasm]

233. Glucuronate transport in via proton symport Amantadine M6 Glucuronide, periplasmatic
   Amantadine M6 Glucuronide [periplasm] + H+ [periplasm] → Amantadine M6 Glucuronide [cytosol] + H+ [cytosol]

234. beta-glucuronidase reaction product export Oxidation Product Of M3 M6, periplasmatic
   Oxidation Product Of M3 M6 [cytosol] → Oxidation Product Of M3 M6 [periplasm]

235. Oxidation Product Of M3 M6 diffusion extracellular to periplasm
   Oxidation Product Of M3 M6 [extracellular space] ⇌ Oxidation Product Of M3 M6 [periplasm]

236. 4-Aminobenzoylglycine Glucuronide diffusion extracellular to periplasm
   4-Aminobenzoylglycine Glucuronide [extracellular space] ⇌ 4-Aminobenzoylglycine Glucuronide [periplasm]

237. Glucuronate transport in via proton symport 4-Aminobenzoylglycine Glucuronide, periplasmatic
   4-Aminobenzoylglycine Glucuronide [periplasm] + H+ [periplasm] → 4-Aminobenzoylglycine Glucuronide [cytosol] + H+ [cytosol]

238. beta-glucuronidase reaction product export 4-Aminobenzoylglycine, periplasmatic
   4-Aminobenzoylglycine [cytosol] → 4-Aminobenzoylglycine [periplasm]

239. 4-Aminobenzoylglycine diffusion extracellular to periplasm
   4-Aminobenzoylglycine [extracellular space] ⇌ 4-Aminobenzoylglycine [periplasm]

240. 7-Amino Nitrozepam diffusion extracellular to periplasm
   7-Amino Nitrozepam [extracellular space] ⇌ 7-Amino Nitrozepam [periplasm]

241. L-arabinose diffusion extracellular to periplasm
   L-arabinose [extracellular space] ⇌ L-arabinose [periplasm]

242. L-arabinose transport via ABC system, periplasmatic, EC 3.6.3.17
   L-arabinose [periplasm] + ATP [cytosol] + H2O [cytosol] → ADP [cytosol] + L-arabinose [cytosol] + H+ [cytosol] + phosphate [cytosol]

243. Arbutin diffusion extracellular to periplasm
   Arbutin [extracellular space] ⇌ Arbutin [periplasm]

244. arbutin transport via PEP:Pyr PTS, periplasmatic
   Arbutin [periplasm] + Phosphoenolpyruvate [cytosol] → Arbutin 6-phosphate [cytosol] + Pyruvate [cytosol]

245. L-arginine diffusion extracellular to periplasm
   L-arginine [extracellular space] ⇌ L-arginine [periplasm]

246. Y+Lat2 Utilized Transport, periplasmatic
   L-arginine [periplasm] + Ornithine [cytosol] ⇌ L-arginine [cytosol] + Ornithine [periplasm]

247. ornithine transport via ABC system, periplasmatic, EC 3.6.3.21
   ATP [cytosol] + H2O [cytosol] + Ornithine [periplasm] → ADP [cytosol] + H+ [cytosol] + Ornithine [cytosol] + phosphate [cytosol]

248. putrescine/ornithine antiporter, periplasmatic
   Ornithine [cytosol] + Putrescine [periplasm] ⇌ Ornithine [periplasm] + Putrescine [cytosol]

249. Ornithine diffusion extracellular to periplasm
   Ornithine [extracellular space] ⇌ Ornithine [periplasm]

250. putrescine excretion (cytosol to extracellular), periplasmatic
   Putrescine [cytosol] → Putrescine [periplasm]

251. Putrescine-ABC transport, periplasmatic, EC 3.6.3.31
   ATP [cytosol] + H2O [cytosol] + Putrescine [periplasm] → ADP [cytosol] + H+ [cytosol] + phosphate [cytosol] + Putrescine [cytosol]

252. putrescine transport in via proton symport, periplasmatic
   H+ [periplasm] + Putrescine [periplasm] → H+ [cytosol] + Putrescine [cytosol]

253. Putrescine diffusion extracellular to periplasm
   Putrescine [extracellular space] ⇌ Putrescine [periplasm]

254. L-asparagine diffusion extracellular to periplasm
   L-asparagine [extracellular space] ⇌ L-asparagine [periplasm]

255. L-asparagine reversible transport via proton symport, periplasmatic
   L-asparagine [periplasm] + H+ [periplasm] ⇌ L-asparagine [cytosol] + H+ [cytosol]

256. arsenite diffusion extracellular to periplasm
   arsenite [extracellular space] ⇌ arsenite [periplasm]

257. arsenite transport via diffusion, periplasmatic
   arsenite [periplasm] ⇌ arsenite [cytosol]

258. arsenate diffusion extracellular to periplasm
   arsenate [extracellular space] ⇌ arsenate [periplasm]

259. Arsenate transport via permease, periplasmatic
   arsenate [periplasm] ⇌ arsenate [cytosol]

260. L-aspartate diffusion extracellular to periplasm
   L-aspartate [extracellular space] ⇌ L-aspartate [periplasm]

261. L-aspartate transport via ABC system, periplasmatic, EC 3.6.3.21
   L-aspartate [periplasm] + ATP [cytosol] + H2O [cytosol] → ADP [cytosol] + L-aspartate [cytosol] + H+ [cytosol] + phosphate [cytosol]

262. Aspartate transport via proton symport (2 H) irreversible, periplasmatic
   L-aspartate [periplasm] + 2 H+ [periplasm] → L-aspartate [cytosol] + 2 H+ [cytosol]

263. L-asparate transport via proton symport (3 H), periplasmatic
   L-aspartate [periplasm] + 3 H+ [periplasm] → L-aspartate [cytosol] + 3 H+ [cytosol]

264. beta-glucuronidase reaction product export atorvastatin-acid, periplasmatic
   atorvastatin-acid [cytosol] → atorvastatin-acid [periplasm]

265. atorvastatin-acid diffusion extracellular to periplasm
   atorvastatin-acid [extracellular space] ⇌ atorvastatin-acid [periplasm]

266. atorvastatin-acyl-glucuronide / G2 diffusion extracellular to periplasm
   atorvastatin-acyl-glucuronide / G2 [extracellular space] ⇌ atorvastatin-acyl-glucuronide / G2 [periplasm]

267. Glucuronate transport in via proton symport atorvastatin-acyl-glucuronide / G2, periplasmatic
   atorvastatin-acyl-glucuronide / G2 [periplasm] + H+ [periplasm] → atorvastatin-acyl-glucuronide / G2 [cytosol] + H+ [cytosol]

268. atorvastatin-ether-glucuronide -G1 diffusion extracellular to periplasm
   atorvastatin-ether-glucuronide -G1 [extracellular space] ⇌ atorvastatin-ether-glucuronide -G1 [periplasm]

269. Glucuronate transport in via proton symport atorvastatin-ether-glucuronide -G1, periplasmatic
   atorvastatin-ether-glucuronide -G1 [periplasm] + H+ [periplasm] → atorvastatin-ether-glucuronide -G1 [cytosol] + H+ [cytosol]

270. atorvastatin-lactone-ether-glucuronide / G3 diffusion extracellular to periplasm
   atorvastatin-lactone-ether-glucuronide / G3 [extracellular space] ⇌ atorvastatin-lactone-ether-glucuronide / G3 [periplasm]

271. Glucuronate transport in via proton symport atorvastatin-lactone-ether-glucuronide / G3, periplasmatic
   atorvastatin-lactone-ether-glucuronide / G3 [periplasm] + H+ [periplasm] → atorvastatin-lactone-ether-glucuronide / G3 [cytosol] + H+ [cytosol]

272. beta-glucuronidase reaction product export atorvastatin-lactone, periplasmatic
   atorvastatin-lactone [cytosol] → atorvastatin-lactone [periplasm]

273. atorvastatin-lactone diffusion extracellular to periplasm
   atorvastatin-lactone [extracellular space] ⇌ atorvastatin-lactone [periplasm]

274. Bis-(P-Hydroxy-Phenyl)-Pyridyl-2-Methane Glucuronide diffusion extracellular to periplasm
   Bis-(P-Hydroxy-Phenyl)-Pyridyl-2-Methane Glucuronide [extracellular space] ⇌ Bis-(P-Hydroxy-Phenyl)-Pyridyl-2-Methane Glucuronide [periplasm]

275. Glucuronate transport in via proton symport Bis-(P-Hydroxy-Phenyl)-Pyridyl-2-Methane Glucuronide, periplasmatic
   Bis-(P-Hydroxy-Phenyl)-Pyridyl-2-Methane Glucuronide [periplasm] + H+ [periplasm] → Bis-(P-Hydroxy-Phenyl)-Pyridyl-2-Methane Glucuronide [cytosol] + H+ [cytosol]

276. beta-glucuronidase reaction product export (Bis-(P-Hydroxyphenyl)-Pyridyl-2-Methane, periplasmatic
   (Bis-(P-Hydroxyphenyl)-Pyridyl-2-Methane [cytosol] → (Bis-(P-Hydroxyphenyl)-Pyridyl-2-Methane [periplasm]

277. (Bis-(P-Hydroxyphenyl)-Pyridyl-2-Methane diffusion extracellular to periplasm
   (Bis-(P-Hydroxyphenyl)-Pyridyl-2-Methane [extracellular space] ⇌ (Bis-(P-Hydroxyphenyl)-Pyridyl-2-Methane [periplasm]

278. beta-glucuronidase reaction product export BILR 355, periplasmatic
   BILR 355 [cytosol] → BILR 355 [periplasm]

279. BILR 355 diffusion extracellular to periplasm
   BILR 355 [extracellular space] ⇌ BILR 355 [periplasm]

280. BILR M10 diffusion extracellular to periplasm
   BILR M10 [extracellular space] ⇌ BILR M10 [periplasm]

281. Glucuronate transport in via proton symport BILR M10, periplasmatic
   BILR M10 [periplasm] + H+ [periplasm] → BILR M10 [cytosol] + H+ [cytosol]

282. BILR M12 diffusion extracellular to periplasm
   BILR M12 [extracellular space] ⇌ BILR M12 [periplasm]

283. Glucuronate transport in via proton symport BILR M12, periplasmatic
   BILR M12 [periplasm] + H+ [periplasm] → BILR M12 [cytosol] + H+ [cytosol]

284. beta-glucuronidase reaction product export BILR M14, periplasmatic
   BILR M14 [cytosol] → BILR M14 [periplasm]

285. BILR M14 diffusion extracellular to periplasm
   BILR M14 [extracellular space] ⇌ BILR M14 [periplasm]

286. BILR M15 diffusion extracellular to periplasm
   BILR M15 [extracellular space] ⇌ BILR M15 [periplasm]

287. Glucuronate transport in via proton symport BILR M15, periplasmatic
   BILR M15 [periplasm] + H+ [periplasm] → BILR M15 [cytosol] + H+ [cytosol]

288. BILR M16 diffusion extracellular to periplasm
   BILR M16 [extracellular space] ⇌ BILR M16 [periplasm]

289. Glucuronate transport in via proton symport BILR M16, periplasmatic
   BILR M16 [periplasm] + H+ [periplasm] → BILR M16 [cytosol] + H+ [cytosol]

290. beta-glucuronidase reaction product export BILR M7, periplasmatic
   BILR M7 [cytosol] → BILR M7 [periplasm]

291. BILR M7 diffusion extracellular to periplasm
   BILR M7 [extracellular space] ⇌ BILR M7 [periplasm]

292. Bosentan Glucuronide diffusion extracellular to periplasm
   Bosentan Glucuronide [extracellular space] ⇌ Bosentan Glucuronide [periplasm]

293. Glucuronate transport in via proton symport Bosentan Glucuronide, periplasmatic
   Bosentan Glucuronide [periplasm] + H+ [periplasm] → Bosentan Glucuronide [cytosol] + H+ [cytosol]

294. beta-glucuronidase reaction product export Bosentan, periplasmatic
   Bosentan [cytosol] → Bosentan [periplasm]

295. Bosentan diffusion extracellular to periplasm
   Bosentan [extracellular space] ⇌ Bosentan [periplasm]

296. Biotin diffusion extracellular to periplasm
   Biotin [extracellular space] ⇌ Biotin [periplasm]

297. Biotin uptake via permease (reversible), periplasmatic
   Biotin [periplasm] ⇌ Biotin [cytosol]

298. butanesulfonate diffusion extracellular to periplasm
   butanesulfonate [extracellular space] ⇌ butanesulfonate [periplasm]

299. butanesulfonate transport via ABC system, periplasmatic
   ATP [cytosol] + butanesulfonate [periplasm] + H2O [cytosol] → ADP [cytosol] + butanesulfonate [cytosol] + H+ [cytosol] + phosphate [cytosol]

300. Benzamide transport via proton symport, periplasm
   Benzamide [periplasm] + H+ [periplasm] ⇌ Benzamide [cytosol] + H+ [cytosol]

301. Benzoic Acid Glucuronide diffusion extracellular to periplasm
   Benzoic Acid Glucuronide [extracellular space] ⇌ Benzoic Acid Glucuronide [periplasm]

302. Glucuronate transport in via proton symport Benzoic Acid Glucuronide, periplasmatic
   Benzoic Acid Glucuronide [periplasm] + H+ [periplasm] → Benzoic Acid Glucuronide [cytosol] + H+ [cytosol]

303. beta-glucuronidase reaction product export Benzoate, periplasmatic
   benzoate [cytosol] → benzoate [periplasm]

304. benzoate diffusion extracellular to periplasm
   benzoate [extracellular space] ⇌ benzoate [periplasm]

305. chenodeoxycholate diffusion extracellular to periplasm
   chenodeoxycholate [extracellular space] ⇌ chenodeoxycholate [periplasm]

306. Bile acid transport, chenodeoxycholate, periplasmatic
   chenodeoxycholate [periplasm] + H+ [periplasm] ⇌ chenodeoxycholate [cytosol] + H+ [cytosol]

307. calcium(2+) diffusion extracellular to periplasm, EC 3.6.3.8
   calcium(2+) [extracellular space] ⇌ calcium(2+) [periplasm]

308. Calcium transport via proton antiport, irreversible, periplasmatic
   calcium(2+) [periplasm] + H+ [cytosol] → calcium(2+) [cytosol] + H+ [periplasm]

309. S-carboxy ibuprofen glucuronide diffusion extracellular to periplasm
   S-carboxy ibuprofen glucuronide [extracellular space] ⇌ S-carboxy ibuprofen glucuronide [periplasm]

310. Glucuronate transport in via proton symport (in),S-carboxy ibuprofen glucuronide, periplasmatic
   S-carboxy ibuprofen glucuronide [periplasm] + H+ [periplasm] → S-carboxy ibuprofen glucuronide [cytosol] + H+ [cytosol]

311. beta-glucuronidase reaction product export,S-carboxy ibuprofen, periplasmatic
   S-carboxy ibuprofen [cytosol] → S-carboxy ibuprofen [periplasm]

312. S-carboxy ibuprofen diffusion extracellular to periplasm
   S-carboxy ibuprofen [extracellular space] ⇌ S-carboxy ibuprofen [periplasm]

313. Cob(I)alamin diffusion extracellular to periplasm
   Cob(I)alamin [extracellular space] ⇌ Cob(I)alamin [periplasm]

314. Cob(1)alamin transport via ABC system, periplasmatic, EC 3.6.3.33
   ATP [cytosol] + Cob(I)alamin [periplasm] + H2O [cytosol] → ADP [cytosol] + Cob(I)alamin [cytosol] + H+ [cytosol] + phosphate [cytosol]

315. Cobalamin secretion, periplasmatic
   Cob(I)alamin [cytosol] → Cob(I)alamin [periplasm]

316. Cob(II)alamin diffusion extracellular to periplasm
   Cob(II)alamin [extracellular space] ⇌ Cob(II)alamin [periplasm]

317. Cob(II)alamin transport via ABC system, periplasmatic
   ATP [cytosol] + Cob(II)alamin [periplasm] + H2O [cytosol] → ADP [cytosol] + Cob(II)alamin [cytosol] + H+ [cytosol] + phosphate [cytosol]

318. Carbamazepine Glucuronide diffusion extracellular to periplasm
   Carbamazepine Glucuronide [extracellular space] ⇌ Carbamazepine Glucuronide [periplasm]

319. Glucuronate transport in via proton symport Carbamazepine Glucuronide, periplasmatic
   Carbamazepine Glucuronide [periplasm] + H+ [periplasm] → Carbamazepine Glucuronide [cytosol] + H+ [cytosol]

320. beta-glucuronidase reaction product export Carbamazepine, periplasmatic
   Carbamazepine [cytosol] → Carbamazepine [periplasm]

321. Carbamazepine diffusion extracellular to periplasm
   Carbamazepine [extracellular space] ⇌ Carbamazepine [periplasm]

322. cadmium transport out via ABC system, periplasmatic
   ATP [cytosol] + Cadmium [cytosol] + H2O [cytosol] → ADP [cytosol] + Cadmium [periplasm] + H+ [cytosol] + phosphate [cytosol]

323. Cadmium diffusion extracellular to periplasm
   Cadmium [extracellular space] ⇌ Cadmium [periplasm]

324. CD6168 Glucuronide diffusion extracellular to periplasm
   CD6168 Glucuronide [extracellular space] ⇌ CD6168 Glucuronide [periplasm]

325. Glucuronate transport in via proton symport CD6168 Glucuronide, periplasmatic
   CD6168 Glucuronide [periplasm] + H+ [periplasm] → CD6168 Glucuronide [cytosol] + H+ [cytosol]

326. beta-glucuronidase reaction product export CD6168, periplasmatic
   CD6168 [cytosol] → CD6168 [periplasm]

327. CD6168 diffusion extracellular to periplasm
   CD6168 [extracellular space] ⇌ CD6168 [periplasm]

328. L-cysteinylglycine diffusion extracellular to periplasm
   L-cysteinylglycine [extracellular space] ⇌ L-cysteinylglycine [periplasm]

329. L-cysteinylglycine transport via ABC system, periplasmatic
   ATP [cytosol] + L-cysteinylglycine [periplasm] + H2O [cytosol] → ADP [cytosol] + L-cysteinylglycine [cytosol] + H+ [cytosol] + phosphate [cytosol]

330. Chloramphenicol 3-Glucuronide diffusion extracellular to periplasm
   Chloramphenicol 3-Glucuronide [extracellular space] ⇌ Chloramphenicol 3-Glucuronide [periplasm]

331. Glucuronate transport in via proton symport Chloramphenicol 3-Glucuronide, periplasmatic
   Chloramphenicol 3-Glucuronide [periplasm] + H+ [periplasm] → Chloramphenicol 3-Glucuronide [cytosol] + H+ [cytosol]

332. beta-glucuronidase reaction product export Chloramphenicol, periplasmatic
   Chloramphenicol [cytosol] → Chloramphenicol [periplasm]

333. Chloramphenicol diffusion extracellular to periplasm
   Chloramphenicol [extracellular space] ⇌ Chloramphenicol [periplasm]

334. Cholate diffusion extracellular to periplasm
   Cholate [extracellular space] ⇌ Cholate [periplasm]

335. Bile acid transport, cholate, periplasmatic
   Cholate [periplasm] + H+ [periplasm] ⇌ Cholate [cytosol] + H+ [cytosol]

336. Choline diffusion extracellular to periplasm
   Choline [extracellular space] ⇌ Choline [periplasm]

337. choline transport via proton symport, reversible, periplasmatic
   Choline [periplasm] + H+ [periplasm] ⇌ Choline [cytosol] + H+ [cytosol]

338. Citrate diffusion extracellular to periplasm
   Citrate [extracellular space] ⇌ Citrate [periplasm]

339. Citrate transport via succinate antiport, periplasmatic
   Citrate [periplasm] + Succinate [cytosol] ⇌ Citrate [cytosol] + Succinate [periplasm]

340. succinate transport via proton symport (2 H), periplasmatic
   2 H+ [periplasm] + Succinate [periplasm] → 2 H+ [cytosol] + Succinate [cytosol]

341. Succinate transport via diffusion, periplasmatic
   Succinate [cytosol] ⇌ Succinate [periplasm]

342. Succintate transport via proton symport (3 H), periplasmatic
   3 H+ [periplasm] + Succinate [periplasm] → 3 H+ [cytosol] + Succinate [cytosol]

343. Succinate diffusion extracellular to periplasm
   Succinate [extracellular space] ⇌ Succinate [periplasm]

344. Carboxycelecoxib Glucuronide diffusion extracellular to periplasm
   Carboxycelecoxib Glucuronide [extracellular space] ⇌ Carboxycelecoxib Glucuronide [periplasm]

345. Glucuronate transport in via proton symport Carboxycelecoxib Glucuronide, periplasmatic
   Carboxycelecoxib Glucuronide [periplasm] + H+ [periplasm] → Carboxycelecoxib Glucuronide [cytosol] + H+ [cytosol]

346. beta-glucuronidase reaction product export Carboxycelecoxib, periplasmatic
   Carboxycelecoxib [cytosol] → Carboxycelecoxib [periplasm]

347. Carboxycelecoxib diffusion extracellular to periplasm
   Carboxycelecoxib [extracellular space] ⇌ Carboxycelecoxib [periplasm]

348. Celecoxib Glucuronide diffusion extracellular to periplasm
   Celecoxib Glucuronide [extracellular space] ⇌ Celecoxib Glucuronide [periplasm]

349. Glucuronate transport in via proton symport Celecoxib Glucuronide, periplasmatic
   Celecoxib Glucuronide [periplasm] + H+ [periplasm] → Celecoxib Glucuronide [cytosol] + H+ [cytosol]

350. beta-glucuronidase reaction product export Celecoxib, periplasmatic
   Celecoxib [cytosol] → Celecoxib [periplasm]

351. Celecoxib diffusion extracellular to periplasm
   Celecoxib [extracellular space] ⇌ Celecoxib [periplasm]

352. beta-glucuronidase reaction product export Clopidogrel Carboxylic Acid, periplasmatic
   Clopidogrel Carboxylic Acid [cytosol] → Clopidogrel Carboxylic Acid [periplasm]

353. Clopidogrel Carboxylic Acid diffusion extracellular to periplasm
   Clopidogrel Carboxylic Acid [extracellular space] ⇌ Clopidogrel Carboxylic Acid [periplasm]

354. Clopidogrel Acyl-Beta-D-Glucuronide diffusion extracellular to periplasm
   Clopidogrel Acyl-Beta-D-Glucuronide [extracellular space] ⇌ Clopidogrel Acyl-Beta-D-Glucuronide [periplasm]

355. Glucuronate transport in via proton symport Clopidogrel Acyl-Beta-D-Glucuronide, periplasmatic
   Clopidogrel Acyl-Beta-D-Glucuronide [periplasm] + H+ [periplasm] → Clopidogrel Acyl-Beta-D-Glucuronide [cytosol] + H+ [cytosol]

356. Chloride diffusion extracellular to periplasm
   Chloride [extracellular space] ⇌ Chloride [periplasm]

357. Major Facilitator(MFS) TCDB:2.A.1.14.6, periplasmatic
   Chloride [periplasm] ⇌ Chloride [cytosol]

358. carbon dioxide diffusion extracellular to periplasm
   CO2 [extracellular space] ⇌ CO2 [periplasm]

359. CO2 Transporter via Diffusion, periplasmatic
   CO2 [periplasm] ⇌ CO2 [cytosol]

360. Co2+ diffusion extracellular to periplasm
   Co2+ [extracellular space] ⇌ Co2+ [periplasm]

361. cobalt transport in/out via permease (no H+), periplasmatic
   Co2+ [cytosol] ⇌ Co2+ [periplasm]

362. L-Carnitine diffusion extracellular to periplasm
   L-Carnitine [extracellular space] ⇌ L-Carnitine [periplasm]

363. Carnitine/butyrobetaine antiporter, periplasmatic
   L-Carnitine [periplasm] + gamma-butyrobetaine [cytosol] ⇌ L-Carnitine [cytosol] + gamma-butyrobetaine [periplasm]

364. gamma-butyrobetaine diffusion extracellular to periplasm
   gamma-butyrobetaine [extracellular space] ⇌ gamma-butyrobetaine [periplasm]

365. beta-glucuronidase reaction product export cerivastatin-M1, periplasmatic
   cerivastatin-M1 [cytosol] → cerivastatin-M1 [periplasm]

366. cerivastatin-M1 diffusion extracellular to periplasm
   cerivastatin-M1 [extracellular space] ⇌ cerivastatin-M1 [periplasm]

367. beta-glucuronidase reaction product export cerivastatin-M23, periplasmatic
   cerivastatin-M23 [cytosol] → cerivastatin-M23 [periplasm]

368. cerivastatin-M23 diffusion extracellular to periplasm
   cerivastatin-M23 [extracellular space] ⇌ cerivastatin-M23 [periplasm]

369. cytosine diffusion extracellular to periplasm
   cytosine [extracellular space] ⇌ cytosine [periplasm]

370. cytosine transport in via proton symport, periplasmatic
   cytosine [periplasm] + H+ [periplasm] → cytosine [cytosol] + H+ [cytosol]

371. crotonobetaine diffusion extracellular to periplasm
   crotonobetaine [extracellular space] ⇌ crotonobetaine [periplasm]

372. Crotonobetaine transport, periplasmatic
   crotonobetaine [cytosol] → crotonobetaine [periplasm]

373. Cu2+ diffusion extracellular to periplasm
   Cu2+ [extracellular space] ⇌ Cu2+ [periplasm]

374. Copper transport via ABC system, periplasmatic
   ATP [cytosol] + Cu2+ [periplasm] + H2O [cytosol] → ADP [cytosol] + Cu2+ [cytosol] + H+ [cytosol] + phosphate [cytosol]

375. Copper export via ATPase, periplasmatic
   ATP [cytosol] + Cu2+ [cytosol] + H2O [cytosol] → ADP [cytosol] + Cu2+ [periplasm] + H+ [cytosol] + phosphate [cytosol]

376. cerivastatin-M1-glucuronide diffusion extracellular to periplasm
   cerivastatin-M1-glucuronide [extracellular space] ⇌ cerivastatin-M1-glucuronide [periplasm]

377. Glucuronate transport in via proton symport cerivastatin-M1-glucuronide, periplasmatic
   cerivastatin-M1-glucuronide [periplasm] + H+ [periplasm] → cerivastatin-M1-glucuronide [cytosol] + H+ [cytosol]

378. cerivastatin-M23-glucuronide diffusion extracellular to periplasm
   cerivastatin-M23-glucuronide [extracellular space] ⇌ cerivastatin-M23-glucuronide [periplasm]

379. Glucuronate transport in via proton symport cerivastatin-M23-glucuronide, periplasmatic
   cerivastatin-M23-glucuronide [periplasm] + H+ [periplasm] → cerivastatin-M23-glucuronide [cytosol] + H+ [cytosol]

380. Cyanate diffusion extracellular to periplasm
   Cyanate [extracellular space] ⇌ Cyanate [periplasm]

381. Cyanate transport via proton symport, periplasmatic
   Cyanate [periplasm] + H+ [periplasm] → Cyanate [cytosol] + H+ [cytosol]

382. Cytidine diffusion extracellular to periplasm
   Cytidine [extracellular space] ⇌ Cytidine [periplasm]

383. cytidine transport in via proton symport, periplasmatic
   Cytidine [periplasm] + H+ [periplasm] → Cytidine [cytosol] + H+ [cytosol]

384. Cytidine Transport in via Sodium Symport, periplasmatic
   Cytidine [periplasm] + Sodium [periplasm] → Cytidine [cytosol] + Sodium [cytosol]

385. Clonazepam diffusion extracellular to periplasm
   Clonazepam [extracellular space] ⇌ Clonazepam [periplasm]

386. Deaminated Amiodarone Glucuronide (M14) diffusion extracellular to periplasm
   Deaminated Amiodarone Glucuronide (M14) [extracellular space] ⇌ Deaminated Amiodarone Glucuronide (M14) [periplasm]

387. Glucuronate transport in via proton symport Deaminated Amiodarone Glucuronide (M14), periplasmatic
   Deaminated Amiodarone Glucuronide (M14) [periplasm] + H+ [periplasm] → Deaminated Amiodarone Glucuronide (M14) [cytosol] + H+ [cytosol]

388. beta-glucuronidase reaction product export Deaminated Amiodarone (M5), periplasmatic
   Deaminated Amiodarone (M5) [cytosol] → Deaminated Amiodarone (M5) [periplasm]

389. Deaminated Amiodarone (M5) diffusion extracellular to periplasm
   Deaminated Amiodarone (M5) [extracellular space] ⇌ Deaminated Amiodarone (M5) [periplasm]

390. 2-deoxyadenosine diffusion extracellular to periplasm
   2-deoxyadenosine [extracellular space] ⇌ 2-deoxyadenosine [periplasm]

391. deoxyadenosine transport in via proton symport reversible, periplasmatic
   2-deoxyadenosine [periplasm] + H+ [periplasm] ⇌ 2-deoxyadenosine [cytosol] + H+ [cytosol]

392. Diclofenac Acyl Glucuronide diffusion extracellular to periplasm
   Diclofenac Acyl Glucuronide [extracellular space] ⇌ Diclofenac Acyl Glucuronide [periplasm]

393. Glucuronate transport in via proton symport Diclofenac Acyl Glucuronide, periplasmatic
   Diclofenac Acyl Glucuronide [periplasm] + H+ [periplasm] → Diclofenac Acyl Glucuronide [cytosol] + H+ [cytosol]

394. beta-glucuronidase reaction product export Diclofenac, periplasmatic
   Diclofenac [cytosol] → Diclofenac [periplasm]

395. Diclofenac diffusion extracellular to periplasm
   Diclofenac [extracellular space] ⇌ Diclofenac [periplasm]

396. Deoxycytidine diffusion extracellular to periplasm
   Deoxycytidine [extracellular space] ⇌ Deoxycytidine [periplasm]

397. deoxycytidine transport in via proton symport reversible, periplasmatic
   Deoxycytidine [periplasm] + H+ [periplasm] ⇌ Deoxycytidine [cytosol] + H+ [cytosol]

398. Di-N-Desethylamiodarone Glucuronide Conjugate (DDEA_Glc)  diffusion extracellular to periplasm
   Di-N-Desethylamiodarone Glucuronide Conjugate (DDEA_Glc) [extracellular space] ⇌ Di-N-Desethylamiodarone Glucuronide Conjugate (DDEA_Glc) [periplasm]

399. Glucuronate transport in via proton symport Di-N-Desethylamiodarone Glucuronide Conjugate (DDEA_Glc), periplasmatic
   Di-N-Desethylamiodarone Glucuronide Conjugate (DDEA_Glc) [periplasm] + H+ [periplasm] → Di-N-Desethylamiodarone Glucuronide Conjugate (DDEA_Glc) [cytosol] + H+ [cytosol]

400. beta-glucuronidase reaction product export Di-N-Desethylamiodarone (DDEA), periplasmatic
   Di-N-Desethylamiodarone (DDEA) [cytosol] → Di-N-Desethylamiodarone (DDEA) [periplasm]

401. Di-N-Desethylamiodarone (DDEA)  diffusion extracellular to periplasm
   Di-N-Desethylamiodarone (DDEA) [extracellular space] ⇌ Di-N-Desethylamiodarone (DDEA) [periplasm]

402. Desmethylastemozole Glucuronide diffusion extracellular to periplasm
   Desmethylastemozole Glucuronide [extracellular space] ⇌ Desmethylastemozole Glucuronide [periplasm]

403. Glucuronate transport in via proton symport Desmethylastemozole Glucuronide, periplasmatic
   Desmethylastemozole Glucuronide [periplasm] + H+ [periplasm] → Desmethylastemozole Glucuronide [cytosol] + H+ [cytosol]

404. beta-glucuronidase reaction product export Desmethylastemizole, periplasmatic
   Desmethylastemizole [cytosol] → Desmethylastemizole [periplasm]

405. Desmethylastemizole diffusion extracellular to periplasm
   Desmethylastemizole [extracellular space] ⇌ Desmethylastemizole [periplasm]

406. Gemcitabine diffusion extracellular to periplasm
   Gemcitabine [extracellular space] ⇌ Gemcitabine [periplasm]

407. Cytidine Deaminase (Gemcitabine), periplasmatic
   Gemcitabine + H2O + H+ → 2,2-Difluorodeoxyuridine + Ammonium  (periplasm)

408. 2,2-Difluorodeoxyuridine diffusion extracellular to periplasm
   2,2-Difluorodeoxyuridine [extracellular space] ⇌ 2,2-Difluorodeoxyuridine [periplasm]

409. Deoxyguanosine diffusion extracellular to periplasm
   Deoxyguanosine [extracellular space] ⇌ Deoxyguanosine [periplasm]

410. deoxyguanosine transport in via proton symport, periplasmatic
   Deoxyguanosine [periplasm] + H+ [periplasm] → Deoxyguanosine [cytosol] + H+ [cytosol]

411. 2,3-dihydroxicinnamic acid diffusion extracellular to periplasm
   2,3-dihydroxicinnamic acid [extracellular space] ⇌ 2,3-dihydroxicinnamic acid [periplasm]

412. 2,3-dihydroxicinnamic acid transport in via proton symport reversible, periplasmatic
   2,3-dihydroxicinnamic acid [periplasm] + H+ [periplasm] ⇌ 2,3-dihydroxicinnamic acid [cytosol] + H+ [cytosol]

413. 3-(2,3-Dihydroxyphenyl)propanoate diffusion extracellular to periplasm
   3-(2,3-Dihydroxyphenyl)propanoate [extracellular space] ⇌ 3-(2,3-Dihydroxyphenyl)propanoate [periplasm]

414. 3-(2,3-Dihydroxyphenyl)propanoate transport in via proton symport reversible, periplasmatic
   3-(2,3-Dihydroxyphenyl)propanoate [periplasm] + H+ [periplasm] ⇌ 3-(2,3-Dihydroxyphenyl)propanoate [cytosol] + H+ [cytosol]

415. Digoxin 16-Glucuronide diffusion extracellular to periplasm
   Digoxin 16-Glucuronide [extracellular space] ⇌ Digoxin 16-Glucuronide [periplasm]

416. Glucuronate transport in via proton symport Digoxin 16-Glucuronide, periplasmatic
   Digoxin 16-Glucuronide [periplasm] + H+ [periplasm] → Digoxin 16-Glucuronide [cytosol] + H+ [cytosol]

417. beta-glucuronidase reaction product export Digoxin, periplasmatic
   Digoxin [cytosol] → Digoxin [periplasm]

418. Digoxin diffusion extracellular to periplasm
   Digoxin [extracellular space] ⇌ Digoxin [periplasm]

419. Deoxyinosine diffusion extracellular to periplasm
   Deoxyinosine [extracellular space] ⇌ Deoxyinosine [periplasm]

420. deoxyinosine transport in via proton symport, periplasmatic
   Deoxyinosine [periplasm] + H+ [periplasm] → Deoxyinosine [cytosol] + H+ [cytosol]

421. Deleobuvir Glucuronide diffusion extracellular to periplasm
   Deleobuvir Glucuronide [extracellular space] ⇌ Deleobuvir Glucuronide [periplasm]

422. Glucuronate transport in via proton symport Deleobuvir Glucuronide, periplasmatic
   Deleobuvir Glucuronide [periplasm] + H+ [periplasm] → Deleobuvir Glucuronide [cytosol] + H+ [cytosol]

423. beta-glucuronidase reaction product export Deleobuvir, periplasmatic
   Deleobuvir [cytosol] → Deleobuvir [periplasm]

424. Deleobuvir diffusion extracellular to periplasm
   Deleobuvir [extracellular space] ⇌ Deleobuvir [periplasm]

425. Dimethylamine diffusion extracellular to periplasm
   Dimethylamine [extracellular space] ⇌ Dimethylamine [periplasm]

426. Dimethylamine transport via proton symport, reversible, periplasmatic
   Dimethylamine [periplasm] + H+ [periplasm] ⇌ Dimethylamine [cytosol] + H+ [cytosol]

427. Dimethyl sulfoxide diffusion extracellular to periplasm
   Dimethyl sulfoxide [extracellular space] ⇌ Dimethyl sulfoxide [periplasm]

428. Dimethyl sulfide diffusion extracellular to periplasm
   Dimethyl sulfide [extracellular space] ⇌ Dimethyl sulfide [periplasm]

429. beta-glucuronidase reaction product export 5-O-Desmethyl Donepezil, periplasmatic
   5-O-Desmethyl Donepezil [cytosol] → 5-O-Desmethyl Donepezil [periplasm]

430. 5-O-Desmethyl Donepezil diffusion extracellular to periplasm
   5-O-Desmethyl Donepezil [extracellular space] ⇌ 5-O-Desmethyl Donepezil [periplasm]

431. beta-glucuronidase reaction product export 6-O-Desmethyldonepezil, periplasmatic
   6-O-Desmethyldonepezil [cytosol] → 6-O-Desmethyldonepezil [periplasm]

432. 6-O-Desmethyldonepezil diffusion extracellular to periplasm
   6-O-Desmethyldonepezil [extracellular space] ⇌ 6-O-Desmethyldonepezil [periplasm]

433. Donepezil Metabolite M11 diffusion extracellular to periplasm
   Donepezil Metabolite M11 [extracellular space] ⇌ Donepezil Metabolite M11 [periplasm]

434. Glucuronate transport in via proton symport Donepezil Metabolite M11, periplasmatic
   Donepezil Metabolite M11 [periplasm] + H+ [periplasm] → Donepezil Metabolite M11 [cytosol] + H+ [cytosol]

435. Donepezil Metabolite M12 diffusion extracellular to periplasm
   Donepezil Metabolite M12 [extracellular space] ⇌ Donepezil Metabolite M12 [periplasm]

436. Glucuronate transport in via proton symport Donepezil Metabolite M12, periplasmatic
   Donepezil Metabolite M12 [periplasm] + H+ [periplasm] → Donepezil Metabolite M12 [cytosol] + H+ [cytosol]

437. Donepezil Metabolite M13 diffusion extracellular to periplasm
   Donepezil Metabolite M13 [extracellular space] ⇌ Donepezil Metabolite M13 [periplasm]

438. Glucuronate transport in via proton symport Donepezil Metabolite M13, periplasmatic
   Donepezil Metabolite M13 [periplasm] + H+ [periplasm] → Donepezil Metabolite M13 [cytosol] + H+ [cytosol]

439. Donepezil Metabolite M14 diffusion extracellular to periplasm
   Donepezil Metabolite M14 [extracellular space] ⇌ Donepezil Metabolite M14 [periplasm]

440. Glucuronate transport in via proton symport Donepezil Metabolite M14, periplasmatic
   Donepezil Metabolite M14 [periplasm] + H+ [periplasm] → Donepezil Metabolite M14 [cytosol] + H+ [cytosol]

441. beta-glucuronidase reaction product export Donepezil Metabolite M9, periplasmatic
   Donepezil Metabolite M9 [cytosol] → Donepezil Metabolite M9 [periplasm]

442. Donepezil Metabolite M9 diffusion extracellular to periplasm
   Donepezil Metabolite M9 [extracellular space] ⇌ Donepezil Metabolite M9 [periplasm]

443. Etravarine Dihydroxylated Glucuronide diffusion extracellular to periplasm
   Etravarine Dihydroxylated Glucuronide [extracellular space] ⇌ Etravarine Dihydroxylated Glucuronide [periplasm]

444. Glucuronate transport in via proton symport Etravarine Dihydroxylated Glucuronide, periplasmatic
   Etravarine Dihydroxylated Glucuronide [periplasm] + H+ [periplasm] → Etravarine Dihydroxylated Glucuronide [cytosol] + H+ [cytosol]

445. beta-glucuronidase reaction product export Etravarine Dihydroxylated (M4  M5  M6), periplasmatic
   Etravarine Dihydroxylated (M4, M5, M6) [cytosol] → Etravarine Dihydroxylated (M4, M5, M6) [periplasm]

446. Etravarine Dihydroxylated (M4, M5, M6) diffusion extracellular to periplasm
   Etravarine Dihydroxylated (M4, M5, M6) [extracellular space] ⇌ Etravarine Dihydroxylated (M4, M5, M6) [periplasm]

Subsystem: Transport, periplasmatic